Sulfur metabolism in Saccharomyces cerevisiae S288C
Subsystem of Model Exported from COBRA Toolbox (hongzhonglu/yeast_GEM_multi_omics_analysis), a genome-scale metabolic model of Saccharomyces cerevisiae S288C. It holds 11 reactions and 9 genes.

reaction | equation | compartment | EC | gene rule | PMID
hypotaurine:NAD+ oxidoreductase | H2O + NAD + hypotaurine => H+ + NADH + taurine | cytoplasm | - | - | -
FMNH2-dependent alkanesulfonate monooxygenase | FMNH2 + oxygen + 2-hydroxyethane-1-sulfonate => FMN + glycolaldehyde + 2 H+ + H2O + sulphite | cytoplasm | - | - | -
sulfite reductase (NADPH2) | 4 H+ + 3 NADPH + sulphite => 3 H2O + hydrogen sulfide + 3 NADP(+) | cytoplasm | - | MET10 and MET5 | -
Hydrogen sulfide oxidation | hydrogen sulfide + 2 oxygen => H+ + sulphate | cytoplasm | - | - | -
sulfate adenylyltransferase (ADP) | ADP + H+ + sulphate => 5'-adenylyl sulfate + phosphate | cytoplasm | - | APA1 | -
adenylyl-sulfate kinase | 5'-adenylyl sulfate + ATP => 3'-phospho-5'-adenylyl sulfate + ADP + H+ | cytoplasm | - | MET14 | -
phosphoadenylyl-sulfate reductase (thioredoxin) | 3'-phospho-5'-adenylyl sulfate + TRX1 => adenosine 3',5'-bismonophosphate + H+ + sulphite + TRX1 disulphide | cytoplasm | - | (TRX2 and MET16) or (TRX1 and MET16) | -
3',5'-bisphosphate nucleotidase | adenosine 3',5'-bismonophosphate + H2O => AMP + phosphate | cytoplasm | - | MET22 | -
3-mercaptopyruvate sulfurtransferase | TRX1 + 3-mercaptopyruvate <=> hydrogen sulfide + pyruvate + TRX1 disulphide | cytoplasm | - | TUM1 | -
trithionate thiosulfohydrolase | H2O + trithionate <=> sulphate + thiosulfate | cytoplasm | - | - | -
L-cysteine:2-oxoglutarate aminotransferase | 2-oxoglutarate + L-cysteine <=> L-glutamate + 3-mercaptopyruvate | cytoplasm | - | - | -

Genes: MET22, MET14, TRX2, MET16, TRX1, APA1, MET10, MET5, TUM1